553201.3 (emmamglass/ProbioticsAndWomensHealth): Galactose metabolism
Organism: Rothia mucilaginosa ATCC 25296
8 reactions and 10 genes.
The model file names no subsystems; reactions are grouped by the subsystem or pathway that their identifiers have in BiGG, VMH, KEGG or MetaCyc, so a group may be only a fragment of its pathway.
The model names genes by KEGG entries, such as cai:Caci_0994. These are probably homologs, not this organism's own genes.

reaction | equation | compartment | EC | gene rule | PMID
rxn38829_c: 4-epimerase | UDP-glucose <=> UDP-galactose | cytosol | 5.1.3.2 | cai:Caci_0994 or rdn:HMPREF0733_11714 or rmu:RMDY18_06040 | -
rxn00358_c: UDP-D-galactopyranose furanomutase | UDP-galactose <=> UDP-D-galacto-1,4-furanose | cytosol | 5.4.99.9 | rmu:RMDY18_06840 | -
rxn35560_c: Lactose galactohydrolase | beta-Lactose + H2O <=> beta D-Galactose + ALPHA-D-GLUCOSE | cytosol | 3.2.1.108 | bka:AH68_10210 | -
rxn33488_c: Sucrose Alpha-Glucohydrolase | Sucrose + H2O <=> D-Fructose + ALPHA-D-GLUCOSE | cytosol | 3.2.1.10, 3.2.1.20, 3.2.1.26 | rmu:RMDY18_05450 or rmu:RMDY18_04350 or rmu:RMDY18_05440 | -
rxn33560_c: Stachyose Fructohydrolase | Stachyose + H2O <=> Manninotriose + D-Fructose | cytosol | 3.2.1.26 | rmu:RMDY18_04350 | -
rxn31954_c: Raffinose Fructohydrolase | Melitose + H2O <=> Melibiose + D-Fructose | cytosol | 3.2.1.26 | rmu:RMDY18_04350 | -
rxn34770_c: ATP:D-galactose 1-phosphotransferase | ATP + Galactose <=> D-Galactose 1-phosphate + ADP + H+ | cytosol | 2.7.1.6 | rmu:RMDY18_00220 | -
rxn33087_c: ATP:D-tagatose-6-phosphate 1-phosphotransferase | D-Tagatose 6-phosphate + ATP <=> D-Tagatose 1,6-biphosphate + ADP + H+ | cytosol | 2.7.1.11, 2.7.1.144, 2.7.1.56 | rmu:RMDY18_04230 | -